Pathway: alpha-Linolenic acid metabolism - Escherichia coli K-12 W3110
KEGG pathway ecj00592
Organism: Escherichia coli K-12 W3110 (Prokaryotes > Bacteria > Enterobacteria > Escherichia)
The steps and any description are KEGG's general ones. This genome's genes are matched to them by orthology.
Class: Metabolism > Lipid metabolism

## Reactions
3-Oxo-OPC8-CoA => OPC6-CoA. OPC6-CoA + Acetyl-CoA <=> CoA + 3-Oxo-OPC8-CoA (R07891, EC 2.3.1.16). Catalysed by acetyl-CoA acyltransferase: yfcY (JW2339), fadA (JW5578).
3-Oxo-OPC6-CoA => OPC4-CoA. OPC4-CoA + Acetyl-CoA <=> CoA + 3-Oxo-OPC6-CoA (R07895, EC 2.3.1.16). Catalysed by acetyl-CoA acyltransferase: yfcY, fadA.
3-Oxo-OPC4-CoA => (+)-7-Isojasmonic acid CoA. (+)-7-Isojasmonic acid CoA + Acetyl-CoA <=> CoA + 3-Oxo-OPC4-CoA (R07899, EC 2.3.1.16). Catalysed by acetyl-CoA acyltransferase: yfcY, fadA.
Phosphatidylcholine => (9Z,12Z,15Z)-Octadecatrienoic acid. Phosphatidylcholine + H2O <=> 1-Acyl-sn-glycero-3-phosphocholine + (9Z,12Z,15Z)-Octadecatrienoic acid (R07859, EC 3.1.1.4). Catalysed by phospholipase A1/A2: pldA (JW3794).
Phosphatidylcholine => (9Z,12Z,15Z)-Octadecatrienoic acid. Phosphatidylcholine + H2O <=> 2-Acyl-sn-glycero-3-phosphocholine + (9Z,12Z,15Z)-Octadecatrienoic acid (R07860, EC 3.1.1.32). Catalysed by phospholipase A1/A2: pldA.

## Compounds on the reference map, across all species
Phosphatidylcholine; Dimethylallyl diphosphate; (9S,13S,15Z)-12-Oxophyto-10,15-dienoate; (9Z,15Z)-(13S)-12,13-Epoxyoctadeca-9,11,15-trienoic acid; (9S,13S,15Z)-12-Oxo-10,11-dihydrophyto-15-enoate; 13(S)-HPOT; (9Z,12Z,15Z)-Octadecatrienoic acid; Pyrethrin I; Jasmone; (-)-Jasmonic acid; 3-Hexenol; Chrysanthemic acid; Cinerin I; Cinerin II; Pyrethrin II; Methyl jasmonate; Stearidonic acid; Traumatic acid; Traumatin; 3-Hexenal; 12-Oxo-9(Z)-dodecenoic acid; 13(S)-HOT; (+)-7-Isojasmonic acid; (+)-7-Isomethyljasmonate; Etherolenic acid; Colnelenic acid; 9(S)-HPOT; 9-Oxononanoic acid; 3,6-Nonadienal; 9,10-EOT; 10-OPDA; 9(S)-HOT; OPC8-CoA; trans-2-Enoyl-OPC8-CoA; 3-Oxo-OPC8-CoA; OPC6-CoA; trans-2-Enoyl-OPC6-CoA; 3-Oxo-OPC6-CoA; OPC4-CoA; trans-2-Enoyl-OPC4-CoA; 3-Oxo-OPC4-CoA; (+)-7-Isojasmonic acid CoA; 2(R)-HPOT; 2(R)-HOT; Heptadecatrienal; Norlinolenic acid; Volicitin; 17-Hydroxylinolenic acid; Jasmolin I; Jasmolin II; Chrysanthemol; Chrysanthemyl diphosphate; (3Z)-Hex-3-en-1-yl acetate; 9-Hydroxy-12-oxo-10(E),15(Z)-octadecadienoic acid; 9-Hydroxy-12-oxo-15(Z)-octadecenoic acid; iso-12-OPDA; 3,7-Didehydrojasmonate; (Z,S)-Jasmolone; Pyrethrolone; (Z,S)-Cinerolone; Chrysanthemal; Chrysanthemoyl-CoA; 10-Carboxychrysanthemol; 10-Carboxychrysanthemal; 10-Carboxychrysanthemic acid; Pyrethric acid; Pyrethroyl-CoA

## Related pathways
Terpenoid backbone biosynthesis
